One subsystem of iCT646 (ModelSEED/ModelSEEDDatabase), a genome-scale metabolic model of an organism or community that the file does not name: 46 reactions and 4 genes.

- H+ [cytoplasm] + 3-(4-Hydroxyphenyl)pyruvate [cytoplasm] <-> 3-(4-Hydroxyphenyl)pyruvate [peroxisome] + H+ [peroxisome]. 3-(4-hydroxyphenyl)pyruvate peroxisomal transport via proton symport, no gene assigned.
- 4-Hydroxy-2-oxoglutarate [cytoplasm] <-> 4-Hydroxy-2-oxoglutarate [peroxisome]. 4-hydroxy-2-oxoglutarate peroxisomal transport via diffusion, no gene assigned.
- Acetate [cytoplasm] <-> Acetate [peroxisome]. acetate transport, peroxisomal, no gene assigned.
- 2-Oxoglutarate [cytoplasm] <-> 2-Oxoglutarate [peroxisome]. AKG transporter, peroxisome, no gene assigned.
- L-Aspartate [cytoplasm] + L-Glutamate [peroxisome] <-> L-Glutamate [cytoplasm] + L-Aspartate [peroxisome]. aspartate-glutamate peroxisomal shuttle, no gene assigned.
- H+ [peroxisome] + ATP [cytoplasm] + AMP [peroxisome] -> H+ [cytoplasm] + AMP [cytoplasm] + ATP [peroxisome]. AMP/ATP transporter, peroxisomal, encoded by CTRG_04232.
- H+ [peroxisome] + ATP [cytoplasm] + ADP [peroxisome] -> H+ [cytoplasm] + ADP [cytoplasm] + ATP [peroxisome]. ADP/ATP transporter, peroxisomal, encoded by CTRG_04232.
- Decanedioate [cytoplasm] -> Decanedioate [peroxisome]. Decanedioate peroxisomal transport, no gene assigned.
- Dodecanedioate [cytoplasm] -> Dodecanedioate [peroxisome]. Dodecanedioate peroxisomal transport, no gene assigned.
- Hexadecanedioate [cytoplasm] -> DHexadecanedioate [peroxisome]. Hexadecanedioate peroxisomal transport, no gene assigned.
- CO2 [cytoplasm] <-> CO2 [peroxisome]. CO2 peroxisomal transport, no gene assigned.
- L-Carnitine [cytoplasm] -> L-Carnitine [peroxisome]. carnitine transport into peroxsiome, no gene assigned.
- L-Cystathionine [cytoplasm] <-> L-Cystathionine [peroxisome]. cystathione peroxisomal transport, no gene assigned.
- L-erythro-4-Hydroxyglutamate [cytoplasm] <-> L-erythro-4-Hydroxyglutamate [peroxisome]. L-erythro-4-hydroxyglutamate peroxisomal transport via diffusion, no gene assigned.
- Decanoate (n-C10:0) [cytoplasm] -> Decanoate (n-C10:0) [peroxisome]. fatty acid peroxisomal transport, no gene assigned.
- Dodecanoate (n-C12:0) [cytoplasm] -> Dodecanoate (n-C12:0) [peroxisome]. fatty acid peroxisomal transport, no gene assigned.
- ATP [peroxisome] + H2O [peroxisome] + Tetradecanoyl-CoA (n-C14:0CoA) [cytoplasm] -> H+ [peroxisome] + Tetradecanoyl-CoA (n-C14:0CoA) [peroxisome] + ADP [peroxisome] + Phosphate [peroxisome]. fatty acid peroxisomal transport via ABC system, encoded by CTRG_01043 or CTRG_03441.
- tetradecanoate (n-C14:0) [cytoplasm] -> tetradecanoate (n-C14:0) [peroxisome]. fatty acid peroxisomal transport, no gene assigned.
- ATP [peroxisome] + H2O [peroxisome] + Tetradecenoyl-CoA (n-C14:1CoA) [cytoplasm] -> H+ [peroxisome] + ADP [peroxisome] + Phosphate [peroxisome] + Tetradecenoyl-CoA (n-C14:1CoA) [peroxisome]. fatty acid peroxisomal transport via ABC system, encoded by CTRG_01043 or CTRG_03441.
- tetradecenoate (n-C14:1) [cytoplasm] -> tetradecenoate (n-C14:1) [peroxisome]. fatty acid peroxisomal transport, no gene assigned.
- Palmitoyl-CoA (n-C16:0CoA) [cytoplasm] + ATP [peroxisome] + H2O [peroxisome] -> H+ [peroxisome] + Palmitoyl-CoA (n-C16:0CoA) [peroxisome] + ADP [peroxisome] + Phosphate [peroxisome]. fatty acyl-CoA peroxisomal transport via ABC system, encoded by CTRG_01043.
- Hexadecanoate (n-C16:0) [cytoplasm] -> Hexadecanoate (n-C16:0) [peroxisome]. fatty acid peroxisomal transport, no gene assigned.
- Hexadecenoyl-CoA (n-C16:1CoA) [cytoplasm] + ATP [peroxisome] + H2O [peroxisome] -> H+ [peroxisome] + ADP [peroxisome] + Phosphate [peroxisome] + Hexadecenoyl-CoA (n-C16:1CoA) [peroxisome]. fatty acyl-CoA peroxisomal transport via ABC system, encoded by CTRG_01043.
- Hexadecenoate (n-C16:1) [cytoplasm] -> Hexadecenoate (n-C16:1) [peroxisome]. fatty acid peroxisomal transport, no gene assigned.
- Stearoyl-CoA (n-C18:0CoA) [cytoplasm] + ATP [peroxisome] + H2O [peroxisome] -> H+ [peroxisome] + Stearoyl-CoA (n-C18:0CoA) [peroxisome] + ADP [peroxisome] + Phosphate [peroxisome]. fatty acyl-CoA transport via ABC system, encoded by CTRG_01043.
- Octadecenoyl-CoA (n-C18:1CoA) [cytoplasm] + ATP [peroxisome] + H2O [peroxisome] -> H+ [peroxisome] + ADP [peroxisome] + Phosphate [peroxisome] + Octadecenoyl-CoA (n-C18:1CoA) [peroxisome]. fatty acyl-CoA peroxisomal transport via ABC system, encoded by CTRG_01043.
- ATP [peroxisome] + H2O [peroxisome] + Octadecynoyl-CoA (n-C18:2CoA) [cytoplasm] -> H+ [peroxisome] + ADP [peroxisome] + Phosphate [peroxisome] + Octadecynoyl-CoA (n-C18:2CoA) [peroxisome]. fatty acyl-CoA peroxisomal transport via ABC system, encoded by CTRG_01043.
- tetracosanoate (n-C24:0) [cytoplasm] -> tetracosanoate (n-C24:0) [peroxisome]. fatty acid peroxisomal transport, encoded by CTRG_02936.
- hexacosanoate (n-C26:0) [cytoplasm] -> hexacosanoate (n-C26:0) [peroxisome]. fatty acid peroxisomal transport, encoded by CTRG_02936.
- octanoate (n-C8:0) [cytoplasm] -> octanoate (n-C8:0) [peroxisome]. fatty acid peroxisomal transport, no gene assigned.
- Glyoxylate [cytoplasm] <-> Glyoxylate [peroxisome]. glyoxylate transport, peroxisomal, no gene assigned.
- H2O [cytoplasm] <-> H2O [peroxisome]. H2O transport, peroxisomal, no gene assigned.
- H+ [cytoplasm] + L-Homocysteine [cytoplasm] <-> H+ [peroxisome] + L-Homocysteine [peroxisome]. Homocysteine peroxisomal transport via proton symport, no gene assigned.
- Hexacosanoyl-CoA (n-C26:0CoA) [cytoplasm] <-> Hexacosanoyl-CoA (n-C26:0CoA) [peroxisome]. fatty acid intracellular transport, no gene assigned.
- Ammonium [cytoplasm] <-> Ammonium [peroxisome]. ammonia peroxisomal transport, no gene assigned.
- H+ [cytoplasm] + NMN [cytoplasm] <-> H+ [peroxisome] + NMN [peroxisome]. NMN peroxisomal transport via proton symport, no gene assigned.
- H+ [cytoplasm] + Phosphate [cytoplasm] <-> H+ [peroxisome] + Phosphate [peroxisome]. phosphate peroxisomal transport via proton symport, no gene assigned.
- Pyruvate [cytoplasm] + H+ [cytoplasm] <-> H+ [peroxisome] + Pyruvate [peroxisome]. pyruvate peroxisomal transport via proton symport, no gene assigned.
- Succinyl-CoA [cytoplasm] <-> Succinyl-CoA [peroxisome]. Succinyl-coa, peroxisomal transport, no gene assigned.
- Oxidized thioredoxin [cytoplasm] <-> Oxidized thioredoxin [peroxisome]. oxidized thioredoxin peroxisomal transport via diffusion, no gene assigned.
- Reduced thioredoxin [cytoplasm] <-> Reduced thioredoxin [peroxisome]. reduced thioredoxin peroxisomal transport via diffusion, no gene assigned.
- tetracosanoyl-CoA (n-C24:0CoA) [cytoplasm] <-> tetracosanoyl-CoA (n-C24:0CoA) [peroxisome]. fatty acid intracellular transport, no gene assigned.
- H+ [cytoplasm] + L-Tyrosine [cytoplasm] <-> H+ [peroxisome] + L-Tyrosine [peroxisome]. tyrosine peroxisomal transport via proton symport, no gene assigned.
- L-Malate [cytoplasm] + Citrate [peroxisome] <-> Citrate [cytoplasm] + L-Malate [peroxisome]. citrate/malate antiport into peroxisome, no gene assigned.
- Citrate [cytoplasm] + Isocitrate [peroxisome] <-> Citrate [peroxisome] + Isocitrate [cytoplasm]. citrate/isocitrate antiport into peroxisome, no gene assigned.
- Oxaloacetate [cytoplasm] + L-Malate [peroxisome] <-> L-Malate [cytoplasm] + Oxaloacetate [peroxisome]. malate/oxaloacetate shuttle, no gene assigned.

Genes: CTRG_04232, CTRG_01043, CTRG_03441, CTRG_02936

Subsystem: Transport, Peroxisomal